Clostridium_butyricum_strain_KNU-L09_SEED_model (Waschina/gapseqEval): Methane metabolism
Organism: Clostridium butyricum
4 reactions and 8 genes.
The model file names no subsystems; reactions are grouped by the subsystem or pathway that their identifiers have in BiGG, VMH, KEGG or MetaCyc, so a group may be only a fragment of its pathway.

1. sulfopyruvate carboxy-lyase, EC 4.1.1.79
   H+ + 3-Sulfopyruvate <-> CO2 + Sulfoacetaldehyde  (cytosol_0)
   Genes: fig|1492.48.peg.1134

2. ATP:D-fructose-6-phosphate 1-phosphotransferase, EC 2.7.1.11
   ATP + D-fructose-6-phosphate <-> ADP + H+ + D-fructose-1,6-bisphosphate  (cytosol_0)
   Genes: fig|1492.48.peg.16 or fig|1492.48.peg.1282 or fig|1492.48.peg.3426

3. D-Fructose-1,6-bisphosphate 1-phosphohydrolase, EC 3.1.3.11
   H2O + D-fructose-1,6-bisphosphate -> Phosphate + D-fructose-6-phosphate  (cytosol_0)
   Genes: fig|1492.48.peg.3080 or (fig|1492.48.peg.1704 or fig|1492.48.peg.1702)

4. D fructose 1 6 bisphosphate D glyceraldehyde 3 phosphate lyase glycerone phosphate forming, EC 4.1.2.13
   D-fructose-1,6-bisphosphate <-> Glycerone-phosphate + Glyceraldehyde3-phosphate  (cytosol_0)
   Genes: fig|1492.48.peg.1994